AGORA2 Vibrio fluvialis I21563: Nitrogen metabolism
Organism: Vibrio fluvialis I21563
3 reactions and 2 genes.

1. nitric oxide dioxygenase (NODOx), EC 1.14.12.17
   NADH + 2 Nitric oxide + 2 O2 -> H+ + NAD+ + 2 Nitrate  (cytosol)
   Genes: g.210315.CDS.3301

2. nitrate reductase NADPH (NTRARy), EC 1.7.1.3
   H+ + NADPH + Nitrate -> H2O + NADP+ + Nitrite  (cytosol)
   Genes: g.210315.CDS.3060

3. nitric oxide dioxygenase (NODOy), EC 1.14.12.17
   NADPH + 2 Nitric oxide + 2 O2 -> H+ + NADP+ + 2 Nitrate  (cytosol)
   Genes: g.210315.CDS.3301